One subsystem of EColiGenomeScale (ECGS) (klamt-lab/CommModelPy), a genome-scale metabolic model of an organism or community that the file does not name: 112 reactions.
The model file names no subsystems; reactions are grouped by the subsystem or pathway that their identifiers have in BiGG, VMH, KEGG or MetaCyc, so a group may be only a fragment of its pathway.

1. Silver transport out via proton antiport
   silver [cytosol] + H+ [extracellular space] → H+ [cytosol] + silver [extracellular space]

2. Aerobactin reductase
   2 Aerobactin + Flavinadeninedinucleotidereduced → 2 aerobactinminusFe3 + Flavinadeninedinucleotideoxidized + 2 Fe2+ + 2 H+  (cytosol)

3. Aerobactin secretion (to periplasm)
   aerobactinminusFe3 [cytosol] + H+ [periplasm] → H+ [cytosol] + aerobactinminusFe3 [periplasm]

4. Iron (Fe+2) transport out via proton antiport
   Fe2+ [cytosol] + H+ [periplasm] → H+ [cytosol] + Fe2+ [periplasm]

5. Iron (II) transport via ABC system
   ATP [cytosol] + H2O [cytosol] + Fe2+ [periplasm] → ADP [cytosol] + Fe2+ [cytosol] + H+ [cytosol] + Phosphate [cytosol]

6. Iron (II) transport in via proton symport
   Fe2+ [periplasm] + H+ [periplasm] → Fe2+ [cytosol] + H+ [cytosol]

7. Iron (+2) transport in via permease (no H+)
   Fe2+ [periplasm] → Fe2+ [cytosol]

8. Ferroxidase, EC 1.16.3.1
   4 Fe2+ + 4 H+ + O2 → 4 Fe3+ + 2 H2O  (periplasm)

9. Iron (III) transport via ABC system (periplasm to cytoplasm), EC 3.6.3.30
   ATP [cytosol] + H2O [cytosol] + Fe3+ [periplasm] → ADP [cytosol] + Fe3+ [cytosol] + H+ [cytosol] + Phosphate [cytosol]

10. Aerobactin reductase
   2 Aerobactin + ReducedFMN → 2 aerobactinminusFe3 + 2 Fe2+ + FMN + 2 H+  (cytosol)

11. Aerobactin reductase
   2 Aerobactin + Reducedriboflavin → 2 aerobactinminusFe3 + 2 Fe2+ + 2 H+ + Riboflavin  (cytosol)

12. Aerobactin Fe-loading reaction (spontaneous)
   aerobactinminusFe3 + Fe3+ → Aerobactin  (extracellular space)

13. Calcium (Ca+2) transport out via proton antiport
   Calcium [cytosol] + H+ [periplasm] → H+ [cytosol] + Calcium [periplasm]

14. Calcium / sodium antiporter (1:1)
   Calcium [cytosol] + Sodium [periplasm] ⇌ Sodium [cytosol] + Calcium [periplasm]

15. Chloride transport out via proton antiport (2:1)
   H+ [cytosol] + 2 Chloride [periplasm] → 2 Chloride [cytosol] + H+ [periplasm]

16. Coprogen(Fe(III)) reductase
   2 coprogen + Flavinadeninedinucleotidereduced → 2 coprogenunloaded(noFe(III)) + Flavinadeninedinucleotideoxidized + 2 Fe2+ + 2 H+  (cytosol)

17. Coprogen unloaded secretion
   coprogenunloaded(noFe(III)) [cytosol] + H+ [periplasm] → H+ [cytosol] + coprogenunloaded(noFe(III)) [periplasm]

18. Coprogen unloaded secretion (extracellular)
   coprogenunloaded(noFe(III)) [periplasm] + H+ [periplasm] → H+ [cytosol] + coprogenunloaded(noFe(III)) [extracellular space]

19. Coprogen Fe-loading reaction (spontaneaous)
   coprogenunloaded(noFe(III)) + Fe3+ → coprogen  (extracellular space)

20. Coprogen(Fe(III)) reductase
   2 coprogen + ReducedFMN → 2 coprogenunloaded(noFe(III)) + 2 Fe2+ + FMN + 2 H+  (cytosol)

21. Coprogen(Fe(III)) reductase
   2 coprogen + Reducedriboflavin → 2 coprogenunloaded(noFe(III)) + 2 Fe2+ + 2 H+ + Riboflavin  (cytosol)

22. Copper (Cu +1) ABC transporter, EC 3.6.3.54
   ATP [cytosol] + Cu+ [cytosol] + H2O [cytosol] → ADP [cytosol] + H+ [cytosol] + Phosphate [cytosol] + Cu+ [periplasm]

23. Cuprous Oxidase (Cu+1), EC 1.16.3
   4 Cu+ + 4 H+ + O2 → 4 Cu2+ + 2 H2O  (periplasm)

24. Copper transport in via permease (no H+)
   Cu2+ [periplasm] → Cu2+ [cytosol]

25. Copper (Cu+2) ABC transporter, EC 3.6.3, 3.6.3.4
   ATP [cytosol] + Cu2+ [cytosol] + H2O [cytosol] → ADP [cytosol] + H+ [cytosol] + Phosphate [cytosol] + Cu2+ [periplasm]

26. Cyanide sulfurtransferase (periplasmic), EC 2.8.1.1
   Hydrogencyanide + Thiosulfate → H+ + Sulfite + Thiocyanate  (periplasm)

27. FMNH2-dependent monooxygenase, EC 1.14.14.5
   ReducedFMN + Isethionicacid + O2 → FMN + Glycolaldehyde + H+ + H2O + Sulfite  (cytosol)

28. FMNH2-dependent monooxygenase (methanesulfonate), EC 1.14.14.34, 1.14.14.5, 1.14.14.
   ReducedFMN + methanesulfonate + O2 → Formaldehyde + FMN + H+ + H2O + Sulfite  (cytosol)

29. FMNH2-dependent monooxygenase (ethanesulfonate)
   ethanesulfonate + ReducedFMN + O2 → Acetaldehyde + FMN + H+ + H2O + Sulfite  (cytosol)

30. FMNH2-dependent monooxygenase (butanesulfonate), EC 1.14.14.5
   butanesulfonate + ReducedFMN + O2 → Butanal + FMN + H+ + H2O + Sulfite  (cytosol)

31. FMNH2-dependent monooxygenase (sulfoacetate)
   ReducedFMN + O2 + sulfoacetate → FMN + Glyoxylate + H+ + H2O + Sulfite  (cytosol)

32. Iron transport from ferric-dicitrate via ABC system
   ATP [cytosol] + H2O [cytosol] + Fe(III)dicitrate [periplasm] → ADP [cytosol] + 2 Citrate [cytosol] + Fe3+ [cytosol] + H+ [cytosol] + Phosphate [cytosol]

33. Ferric 2,3-dihydroxybenzoylserine transport via ABC system
   ATP [cytosol] + H2O [cytosol] + ferric2,3-dihydroxybenzoylserine [periplasm] → ADP [cytosol] + ferric2,3-dihydroxybenzoylserine [cytosol] + H+ [cytosol] + Phosphate [cytosol]

34. Release of Fe(III) from ferric 2,3-dihydroxybenzoylserine
   ferric2,3-dihydroxybenzoylserine → 2,3-dihydroxybenzoylserine + Fe3+  (cytosol)

35. Ferric-dicitrate transport via ABC system
   ATP [cytosol] + H2O [cytosol] + Fe(III)hydroxamate [periplasm] → ADP [cytosol] + Fe(III)hydroxamate [cytosol] + H+ [cytosol] + Phosphate [cytosol]

36. Fe(III)hydroxamate reductase
   Flavinadeninedinucleotidereduced + 2 Fe(III)hydroxamate → Flavinadeninedinucleotideoxidized + 2 Fe2+ + 2 Fe(III)hydoxamate,unloaded + 2 H+  (cytosol)

37. Fe(III)hydroxamate unloaded secretion
   Fe(III)hydoxamate,unloaded [cytosol] + H+ [periplasm] → H+ [cytosol] + Fe(III)hydoxamate,unloaded [periplasm]

38. Fe(III)hydroxamate unloaded secretion (extracellular)
   Fe(III)hydoxamate,unloaded [periplasm] + H+ [periplasm] → H+ [cytosol] + Fe(III)hydoxamate,unloaded [extracellular space]

39. Fe(III) hydroxamate Fe-loading reaction (spontaneaous)
   Fe3+ + Fe(III)hydoxamate,unloaded → Fe(III)hydroxamate  (extracellular space)

40. Fe(III)hydroxamate reductase
   2 Fe(III)hydroxamate + ReducedFMN → 2 Fe2+ + 2 Fe(III)hydoxamate,unloaded + FMN + 2 H+  (cytosol)

41. Fe(III)hydroxamate reductase
   2 Fe(III)hydroxamate + Reducedriboflavin → 2 Fe2+ + 2 Fe(III)hydoxamate,unloaded + 2 H+ + Riboflavin  (cytosol)

42. Ferrichrome transport via ABC system, EC 3.6.3.34
   ATP [cytosol] + H2O [cytosol] + Ferrichrome [periplasm] → ADP [cytosol] + Ferrichrome [cytosol] + H+ [cytosol] + Phosphate [cytosol]

43. Ferrichrome reductase
   Flavinadeninedinucleotidereduced + 2 Ferrichrome → Flavinadeninedinucleotideoxidized + 2 Fe2+ + 2 FerrichromeminusFe(III) + 2 H+  (cytosol)

44. Ferrichrome (minus Fe) secretion (to periplasm)
   FerrichromeminusFe(III) [cytosol] + H+ [periplasm] → H+ [cytosol] + FerrichromeminusFe(III) [periplasm]

45. Ferrichrome (minus Fe) secretion (to extracellular)
   FerrichromeminusFe(III) [periplasm] + H+ [periplasm] → H+ [cytosol] + FerrichromeminusFe(III) [extracellular space]

46. Ferrichrome Fe(III)-loading reaction (spontaneous)
   Fe3+ + FerrichromeminusFe(III) → Ferrichrome  (extracellular space)

47. Ferrichrome reductase
   2 Ferrichrome + ReducedFMN → 2 Fe2+ + 2 FerrichromeminusFe(III) + FMN + 2 H+  (cytosol)

48. Ferrichrome reductase
   2 Ferrichrome + Reducedriboflavin → 2 Fe2+ + 2 FerrichromeminusFe(III) + 2 H+ + Riboflavin  (cytosol)

49. Fe-enterobactin transport via ABC system, EC 3.6.3.34
   ATP [cytosol] + H2O [cytosol] + Fe-enterobactin [periplasm] → ADP [cytosol] + Fe-enterobactin [cytosol] + H+ [cytosol] + Phosphate [cytosol]

50. Enterochelin Esterase (Fe containing)
   Fe-enterobactin + 3 H2O → 3 2,3-dihydroxybenzoylserine + Fe3+ + 3 H+  (cytosol)

51. Fe-enterobactin reduction (Fe(III)-unloading)
   Flavinadeninedinucleotidereduced + 2 Fe-enterobactin → 2 Enterochelin + Flavinadeninedinucleotideoxidized + 2 Fe2+ + 2 H+  (cytosol)

52. Enterochelin Esterase, EC 3.1.1
   Enterochelin + 3 H2O → 3 2,3-dihydroxybenzoylserine + 3 H+  (cytosol)

53. Fe-enterobactin reduction (Fe(III)-unloading)
   2 Fe-enterobactin + ReducedFMN → 2 Enterochelin + 2 Fe2+ + FMN + 2 H+  (cytosol)

54. Fe-enterobactin reduction (Fe(III)-unloading)
   2 Fe-enterobactin + Reducedriboflavin → 2 Enterochelin + 2 Fe2+ + 2 H+ + Riboflavin  (cytosol)

55. Enterochelin transport (secretion periplasm)
   Enterochelin [periplasm] + H+ [periplasm] → H+ [cytosol] + Enterochelin [extracellular space]

56. Enterobactin Fe(III) binding (spontaneous)
   Enterochelin + Fe3+ → Fe-enterobactin  (extracellular space)

57. Ferroxamine transport via ABC system
   ATP [cytosol] + H2O [cytosol] + ferroxamine [periplasm] → ADP [cytosol] + ferroxamine [cytosol] + H+ [cytosol] + Phosphate [cytosol]

58. Ferroxamine reductase
   Flavinadeninedinucleotidereduced + 2 ferroxamine → Flavinadeninedinucleotideoxidized + 2 Fe2+ + 2 ferroxamineminusFe(3) + 2 H+  (cytosol)

59. Ferroxamine (minus Fe3) secretion (to periplasm)
   ferroxamineminusFe(3) [cytosol] + H+ [periplasm] → H+ [cytosol] + ferroxamineminusFe(3) [periplasm]

60. Ferroxamine (minus Fe3) secretion (to extracellular)
   ferroxamineminusFe(3) [periplasm] + H+ [periplasm] → H+ [cytosol] + ferroxamineminusFe(3) [extracellular space]

61. Ferroxamine Fe3-loading reaction (spontaneous)
   Fe3+ + ferroxamineminusFe(3) → ferroxamine  (extracellular space)

62. Ferroxamine reductase
   2 ferroxamine + ReducedFMN → 2 Fe2+ + 2 ferroxamineminusFe(3) + FMN + 2 H+  (cytosol)

63. Ferroxamine reductase
   2 ferroxamine + Reducedriboflavin → 2 Fe2+ + 2 ferroxamineminusFe(3) + 2 H+ + Riboflavin  (cytosol)

64. Hydrogen sulfide oxidation
   Hydrogensulfide + 2 O2 → 2 H+ + Sulfate  (cytosol)

65. Mercury (Hg+2) ABC transporter
   ATP [cytosol] + H2O [cytosol] + Hg2+ [cytosol] → ADP [cytosol] + H+ [cytosol] + Phosphate [cytosol] + Hg2+ [periplasm]

66. Mercury (Hg+2) transport out via proton antiport
   Hg2+ [cytosol] + H+ [periplasm] → H+ [cytosol] + Hg2+ [periplasm]

67. Magnesium (Mg+2) transport in/out via proton antiport
   2 H+ [cytosol] + magnesium [periplasm] ⇌ magnesium [cytosol] + 2 H+ [periplasm]

68. Magnesium (+2) transport in via diffusion
   magnesium [periplasm] → magnesium [cytosol]

69. Magnesium (Mg+2) ABC transporter (ubtake, periplasm), EC 3.6.3.2
   ATP [cytosol] + H2O [cytosol] + magnesium [periplasm] → ADP [cytosol] + H+ [cytosol] + magnesium [cytosol] + Phosphate [cytosol]

70. Molybdate transport via ABC system, EC 3.6.3.29
   ATP [cytosol] + H2O [cytosol] + Molybdate [periplasm] → ADP [cytosol] + H+ [cytosol] + Molybdate [cytosol] + Phosphate [cytosol]

71. Nitrious oxide transport (diffusion)
   Nitrousoxide [periplasm] ⇌ Nitrousoxide [cytosol]

72. Sodium proton antiporter (H:NA is 1.5)
   2 Sodium [cytosol] + 3 H+ [periplasm] → 3 H+ [cytosol] + 2 Sodium [periplasm]

73. Sodium proton antiporter (H:NA is 2)
   Sodium [cytosol] + 2 H+ [periplasm] → 2 H+ [cytosol] + Sodium [periplasm]

74. Sodium transport out via proton antiport (cytoplasm to periplasm)
   Sodium [cytosol] + H+ [periplasm] → H+ [cytosol] + Sodium [periplasm]

75. Ammonia reversible transport
   Ammonium [periplasm] ⇌ Ammonium [cytosol]

76. NO transport (diffusion)
   Nitricoxide [periplasm] ⇌ Nitricoxide [cytosol]

77. O2 transport via diffusion
   O2 [periplasm] ⇌ O2 [cytosol]

78. Phosphate reversible transport via symport
   H+ [periplasm] + Phosphate [periplasm] ⇌ H+ [cytosol] + Phosphate [cytosol]

79. Phosphate transport via ABC system (uptake, periplasm), EC 3.6.3.27
   ATP [cytosol] + H2O [cytosol] + Phosphate [periplasm] → ADP [cytosol] + H+ [cytosol] + 2 Phosphate [cytosol]

80. Selenate transport via proton symport
   2 H+ [periplasm] + Selenate [periplasm] → 2 H+ [cytosol] + Selenate [cytosol]

81. Selenate reductase
   Menaquinol8 + Selenate → H2O + Menaquinone8 + selenite  (cytosol)

82. Selenate glutathione reductase
   4 Reducedglutathione + 2 H+ + selenite → Selenodiglutathione + Oxidizedglutathione + 3 H2O  (cytosol)

83. Selenate glutathione reductase II
   Selenodiglutathione + H+ + Nicotinamideadeninedinucleotidephosphate-reduced → Glutathiolselenolate + Reducedglutathione + Nicotinamideadeninedinucleotidephosphate  (cytosol)

84. Selenate glutathione reductase III
   Glutathiolselenolate + Nicotinamideadeninedinucleotidephosphate-reduced → Reducedglutathione + Nicotinamideadeninedinucleotidephosphate + Selenide  (cytosol)

85. Arsenate reductase, EC 1.20.4.1
   arsenate + 2 Reducedglutathione → arsenite + Oxidizedglutathione + H2O  (cytosol)

86. Selenite transport via proton symport
   H+ [periplasm] + selenite [periplasm] → H+ [cytosol] + selenite [cytosol]

87. SO2 transport via diffusion
   sulfurdioxide [periplasm] ⇌ sulfurdioxide [cytosol]

88. Sulfate transport in via proton symport (periplasm to cytoplasm)
   H+ [periplasm] + Sulfate [periplasm] → H+ [cytosol] + Sulfate [cytosol]

89. Sulfate transport via ABC system, EC 3.6.3.25
   ATP [cytosol] + H2O [cytosol] + Sulfate [periplasm] → ADP [cytosol] + H+ [cytosol] + Phosphate [cytosol] + Sulfate [cytosol]

90. Thiosulfate transport via ABC system, EC 3.6.3.25
   ATP [cytosol] + H2O [cytosol] + Thiosulfate [periplasm] → ADP [cytosol] + H+ [cytosol] + Phosphate [cytosol] + Thiosulfate [cytosol]

91. Tungstate transport via ABC system, EC 3.6.3.55
   ATP [cytosol] + H2O [cytosol] + tungstate [periplasm] → ADP [cytosol] + H+ [cytosol] + Phosphate [cytosol] + tungstate [cytosol]

92. Cadmium (Cd+2) ABC transporter, EC 3.6.3.3, 3.6.3.46
   ATP [cytosol] + Cadmium [cytosol] + H2O [cytosol] → ADP [cytosol] + H+ [cytosol] + Phosphate [cytosol] + Cadmium [periplasm]

93. Cadmium (+2) transport in via permease (no H+)
   Cadmium [periplasm] → Cadmium [cytosol]

94. Cadmium (Cd+2) transport out via proton antiport
   Cadmium [cytosol] + H+ [periplasm] → H+ [cytosol] + Cadmium [periplasm]

95. Cobalt (Co+2) ABC transporter
   ATP [cytosol] + Co2+ [cytosol] + H2O [cytosol] → ADP [cytosol] + H+ [cytosol] + Phosphate [cytosol] + Co2+ [periplasm]

96. Cobalt transport in via permease (no H+)
   Co2+ [periplasm] → Co2+ [cytosol]

97. Cobalt (Co+2) transport out via proton antiport
   Co2+ [cytosol] + H+ [periplasm] → H+ [cytosol] + Co2+ [periplasm]

98. Potassium ABC transporter, EC 3.6.3.10, 3.6.3.12
   ATP [cytosol] + H2O [cytosol] + potassium [periplasm] → ADP [cytosol] + H+ [cytosol] + potassium [cytosol] + Phosphate [cytosol]

99. Potassium transport out via proton antiport
   potassium [cytosol] + H+ [periplasm] → H+ [cytosol] + potassium [periplasm]

100. Potassium transport in via proton symport
   H+ [periplasm] + potassium [periplasm] → H+ [cytosol] + potassium [cytosol]

101. Manganese (Mn+2) transport out via proton antiport
   Mn2+ [cytosol] + H+ [periplasm] → H+ [cytosol] + Mn2+ [periplasm]

102. Manganese transport in via permease (no H+)
   Mn2+ [periplasm] → Mn2+ [cytosol]

103. Nickle (Ni+2) ABC transporter, EC 3.6.3.24
   ATP [cytosol] + H2O [cytosol] + nickel [cytosol] → ADP [cytosol] + H+ [cytosol] + Phosphate [cytosol] + nickel [periplasm]

104. Nickel (+2) transport in via permease (no H+)
   nickel [periplasm] → nickel [cytosol]

105. Nickle (Ni+2) transport out via proton antiport
   nickel [cytosol] + H+ [periplasm] → H+ [cytosol] + nickel [periplasm]

106. Nickel transport via ABC system (uptake, periplasm), EC 3.6.3.24
   ATP [cytosol] + H2O [cytosol] + nickel [periplasm] → ADP [cytosol] + H+ [cytosol] + nickel [cytosol] + Phosphate [cytosol]

107. Nitrite transport in via proton symport, reversible
   H+ [periplasm] + Nitrite [periplasm] ⇌ H+ [cytosol] + Nitrite [cytosol]

108. Nitrate transport in via nitrite antiport
   Nitrite [cytosol] + Nitrate [periplasm] → Nitrate [cytosol] + Nitrite [periplasm]

109. Zinc (Zn+2) ABC transporter, efflux, EC 3.6.3.5
   ATP [cytosol] + H2O [cytosol] + Zinc [cytosol] → ADP [cytosol] + H+ [cytosol] + Phosphate [cytosol] + Zinc [periplasm]

110. Zinc transport in via permease (no H+)
   Zinc [periplasm] → Zinc [cytosol]

111. Zinc (Zn+2) transport out via proton antiport
   Zinc [cytosol] + H+ [periplasm] → H+ [cytosol] + Zinc [periplasm]

112. Zinc (Zn+2) transport via ABC system, EC 3.6.3.5
   ATP [cytosol] + H2O [cytosol] + Zinc [periplasm] → ADP [cytosol] + H+ [cytosol] + Phosphate [cytosol] + Zinc [cytosol]

Subsystem: Inorganic Ion Transport and Metabolism